Model Exported from COBRA Toolbox (emilpaulitz/PCM): MetaCyc:S-adenosyl-L-methionine salvage II
Organism: an organism or community that the file does not name
3 reactions and 1 gene.

1. S-adenosyl-L-homocysteine hydrolase (R00192), EC 3.13.2.1
   H2O, water + Adenosylhomocysteine + 0.448082 prot_standard -> Adenosine + Homocysteine  (chloroplast)
   Note: Evidence and GPR from Uniprot or BRENDA

2. 5-Methyltetrahydropteroyltri-L-glutamate:L-homocysteine S-methyltransferase (R04405), EC 2.1.1.14
   5-Methyltetrahydropteroyltri-L-glutamate + Homocysteine + 35.1426 prot_G01498 -> L-Methionine + Tetrahydropteroyltri-L-glutamate  (chloroplast)
   Genes: ATJea_5G28540

3. ATP:L-methionine S-adenosyltransferase (R00177), EC 2.5.1.6
   H2O, water + Adenosine 5-triphosphate + L-Methionine + 0.448082 prot_standard -> Orthophosphate + Diphosphate, Pyrophosphate + S-Adenosylmethionine  (chloroplast)
   Note: Evidence and GPR from Uniprot or BRENDA